A KEGG organism pathway
Organism: Enterobacter roggenkampii 35734 (Prokaryotes > Bacteria > Enterobacteria > Enterobacter)
Derived from the reference map by orthology, which does not show that the pathway is active here.
Only part of this genome's gene assignments is listed here. (part 1 of 2)

Reaction sequence 1 (genes listed for only part of it):
Step 1: D-Fructose 6-phosphate + D-Glyceraldehyde 3-phosphate <=> D-Erythrose 4-phosphate + D-Xylulose 5-phosphate (R01067, EC 2.2.1.1). Catalysed by transketolase: LI67_017400.
Step 2: D-Erythrose 4-phosphate + D-Fructose 6-phosphate <=> Sedoheptulose 7-phosphate + D-Glyceraldehyde 3-phosphate. Sedoheptulose 7-phosphate + D-Glyceraldehyde 3-phosphate <=> D-Erythrose 4-phosphate + D-Fructose 6-phosphate (R08575, EC 2.2.1.2). Catalysed by transaldolase: LI67_004330.
Step 3: Sedoheptulose 7-phosphate + D-Glyceraldehyde 3-phosphate <=> D-Ribose 5-phosphate + D-Xylulose 5-phosphate (R01641, EC 2.2.1.1). Catalysed by transketolase: LI67_017400.
Step 4: D-Xylulose 5-phosphate <=> D-Ribulose 5-phosphate. Reaction R01529.
Step 5: D-Ribulose 5-phosphate <=> D-Ribose 5-phosphate. Reaction R01056.

Reaction sequence 2 (genes listed for only part of it):
Step 1: Sulfate <=> Adenylyl sulfate. ATP + Sulfate <=> Diphosphate + Adenylyl sulfate (R00529, EC 2.7.7.4). Catalysed by sulfate adenylyltransferase subunit 1: cysN (LI67_019040).
Step 2: Adenylyl sulfate <=> 3'-Phosphoadenylyl sulfate. ATP + Adenylyl sulfate <=> ADP + 3'-Phosphoadenylyl sulfate (R00509, EC 2.7.1.25). Catalysed by adenylylsulfate kinase: LI67_019035.
Step 3: 3'-Phosphoadenylyl sulfate <=> Sulfite. Reaction R02021.
Step 4: Sulfite <=> Hydrogen sulfide. Hydrogen sulfide + 3 NADP+ + 3 H2O <=> Sulfite + 3 NADPH + 3 H+ (R00858, EC 1.8.1.2). Catalysed by sulfite reductase (NADPH) flavoprotein alpha-component: cysJ (LI67_019070).

Reaction sequence 3 (genes listed for only part of it):
Step 1: Ascorbate <=> L-Ascorbate 6-phosphate. Reaction R07671.
Step 2: L-Ascorbate 6-phosphate <=> 3-Dehydro-L-gulonate 6-phosphate. Reaction R07677.
Step 3: 3-Dehydro-L-gulonate 6-phosphate <=> L-Xylulose 5-phosphate. 3-Dehydro-L-gulonate 6-phosphate + H+ <=> L-Xylulose 5-phosphate + CO2 (R07125, EC 4.1.1.85). Catalysed by 3-dehydro-L-gulonate-6-phosphate decarboxylase: sgbH (LI67_001680), ulaD (LI67_003225).
Step 4: L-Xylulose 5-phosphate <=> L-Ribulose 5-phosphate. L-Ribulose 5-phosphate <=> L-Xylulose 5-phosphate (R03244, EC 5.1.3.22). Catalysed by L-ribulose-5-phosphate 3-epimerase: LI67_003230.
Step 5: L-Ribulose 5-phosphate <=> D-Xylulose 5-phosphate (R05850, EC 5.1.3.4). Catalysed by L-ribulose-5-phosphate 4-epimerase: araD (LI67_001670), araD (LI67_003235), araD (LI67_004505).

Reaction sequence 4:
Step 1: Nitrate <=> Nitrite. Nitrite + Acceptor + H2O <=> Nitrate + Reduced acceptor (R00798, EC 1.7.99.-). Catalysed by nitrate reductase / nitrite oxidoreductase, alpha subunit: narZ (LI67_013120), narZ (LI67_014075); nitrate reductase / nitrite oxidoreductase, beta subunit: narH (LI67_013125), narH (LI67_014070); assimilatory nitrate reductase catalytic subunit: LI67_013095; nitrate reductase gamma subunit: narI (LI67_013135), narI (LI67_014060). Alternatively: Nitrate + Hydroquinone <=> Nitrite + Quinone + H2O (R09497, EC 1.7.5.1). Catalysed by nitrate reductase / nitrite oxidoreductase, alpha subunit: narZ; nitrate reductase / nitrite oxidoreductase, beta subunit: narH; nitrate reductase gamma subunit: narI.
Step 2: Nitrite <=> Ammonia. Ammonia + 3 NAD+ + 2 H2O <=> Nitrite + 3 NADH + 3 H+ (R00787, EC 1.7.1.15). Catalysed by nitrite reductase (NADH) small subunit: nirD (LI67_022430).

Reaction sequence 5 (genes listed for only part of it):
Step 1: beta-D-Glucose 6-phosphate <=> D-Glucono-1,5-lactone 6-phosphate. Reaction R02736.
Step 2: D-Glucono-1,5-lactone 6-phosphate <=> 6-Phospho-D-gluconate. D-Glucono-1,5-lactone 6-phosphate + H2O <=> 6-Phospho-D-gluconate (R02035, EC 3.1.1.31). Catalysed by 6-phosphogluconolactonase: LI67_007500.
Step 3: 6-Phospho-D-gluconate <=> 2-Dehydro-3-deoxy-6-phospho-D-gluconate. Reaction R02036.
Step 4: 2-Dehydro-3-deoxy-6-phospho-D-gluconate <=> D-Glyceraldehyde 3-phosphate + Pyruvate (R05605, EC 4.1.2.14). Catalysed by 2-dehydro-3-deoxyphosphogluconate aldolase / (4S)-4-hydroxy-2-oxoglutarate aldolase: LI67_012345.

Reaction sequence 6:
Step 1: Acetyl-CoA <=> Acetyl phosphate. Acetyl-CoA + Orthophosphate <=> CoA + Acetyl phosphate (R00230, EC 2.3.1.8). Catalysed by phosphate acetyltransferase: LI67_016645.
Step 2: Acetyl phosphate <=> Acetate. ATP + Acetate <=> ADP + Acetyl phosphate (R00315, EC 2.7.2.1). Catalysed by acetate kinase: LI67_016640.

Reaction sequence 7:
Step 1: Phosphoenolpyruvate + CO2 <=> Oxaloacetate. Orthophosphate + Oxaloacetate <=> H2O + Phosphoenolpyruvate + CO2 (R00345, EC 4.1.1.31). Catalysed by phosphoenolpyruvate carboxylase: LI67_023735.
Step 2: Oxaloacetate <=> (S)-Malate. (S)-Malate + NAD+ <=> Oxaloacetate + NADH + H+ (R00342, EC 1.1.1.37). Catalysed by malate dehydrogenase: LI67_021660.

Reaction sequence 8 (genes listed for only part of it):
Step 1: Acetyl-CoA <=> Pyruvate. 2 Reduced ferredoxin + Acetyl-CoA + CO2 + 2 H+ <=> 2 Oxidized ferredoxin + Pyruvate + CoA (R01196, EC 1.2.7.1). Catalysed by pyruvate-ferredoxin/flavodoxin oxidoreductase: LI67_013735. Alternatively: Pyruvate + CoA + Oxidized flavodoxin <=> Acetyl-CoA + CO2 + Reduced flavodoxin (R10866, EC 1.2.8.1). Catalysed by pyruvate-ferredoxin/flavodoxin oxidoreductase: LI67_013735.
Step 2: Pyruvate <=> Phosphoenolpyruvate. Reaction R00199 or R00206.
Step 3: Phosphoenolpyruvate <=> Oxaloacetate. Reaction R00345 (LI67_023735), as in step 1 of reaction sequence 7.
Step 4: Oxaloacetate <=> (S)-Malate. Reaction R00342 (LI67_021660), as in step 2 of reaction sequence 7.
Step 5: (S)-Malate <=> Fumarate. (S)-Malate <=> Fumarate + H2O (R01082, EC 4.2.1.2). Catalysed by fumarate hydratase D: LI67_010455; fumarate hydratase, class I: LI67_010845, LI67_011635; fumarate hydratase, class II: fumC (LI67_010850).
Step 6: Fumarate <=> Succinate. Quinone + Succinate <=> Hydroquinone + Fumarate (R02164, EC 1.3.5.1). Catalysed by succinate dehydrogenase flavoprotein subunit: sdhA (LI67_007290); succinate dehydrogenase iron-sulfur subunit: sdhB (LI67_007295); succinate dehydrogenase cytochrome b subunit: sdhC (LI67_007280); succinate dehydrogenase membrane anchor subunit: sdhD (LI67_007285); succinate dehydrogenase flavoprotein subunit: LI67_003045; succinate dehydrogenase iron-sulfur subunit: LI67_003040; succinate dehydrogenase subunit C: LI67_003035; succinate dehydrogenase subunit D: LI67_003030.
Step 7: Succinate <=> Succinyl-CoA. ATP + Succinate + CoA <=> ADP + Orthophosphate + Succinyl-CoA (R00405, EC 6.2.1.5). Catalysed by succinyl-CoA synthetase alpha subunit: LI67_007315; succinyl-CoA synthetase beta subunit: sucC (LI67_007310).
Step 8: Succinyl-CoA <=> 2-Oxoglutarate. Reaction R01197.
Step 9: 2-Oxoglutarate <=> Isocitrate. Isocitrate + NADP+ <=> 2-Oxoglutarate + CO2 + NADPH + H+ (R00267, EC 1.1.1.42). Catalysed by isocitrate dehydrogenase: LI67_009865.
Step 10: Isocitrate <=> cis-Aconitate. Isocitrate <=> cis-Aconitate + H2O (R01900, EC 4.2.1.3). Catalysed by aconitate hydratase: LI67_013390; aconitate hydratase 2 / 2-methylisocitrate dehydratase: LI67_004795, LI67_014050.
Step 11: cis-Aconitate <=> Citrate. Citrate <=> cis-Aconitate + H2O (R01325, EC 4.2.1.3). Catalysed by aconitate hydratase: LI67_013390; aconitate hydratase 2 / 2-methylisocitrate dehydratase: LI67_004795, LI67_014050.
Step 12: Citrate <=> (3S)-Citryl-CoA. Reaction R01322.
Step 13: (3S)-Citryl-CoA <=> Oxaloacetate + Acetyl-CoA. Reaction R00354.

Reaction sequence 9 (genes listed for only part of it):
Step 1: CO2 + D-Ribulose 1,5-bisphosphate <=> 3-Phospho-D-glycerate. Reaction R00024.
Step 2: 3-Phospho-D-glycerate <=> 3-Phospho-D-glyceroyl phosphate. ATP + 3-Phospho-D-glycerate <=> ADP + 3-Phospho-D-glyceroyl phosphate (R01512, EC 2.7.2.3). Catalysed by phosphoglycerate kinase: LI67_019650.
Step 3: 3-Phospho-D-glyceroyl phosphate <=> D-Glyceraldehyde 3-phosphate. D-Glyceraldehyde 3-phosphate + Orthophosphate + NAD+ <=> 3-Phospho-D-glyceroyl phosphate + NADH + H+ (R01061, EC 1.2.1.12). Catalysed by glyceraldehyde 3-phosphate dehydrogenase (phosphorylating): LI67_009955, LI67_012715, LI67_015100.
Step 4: D-Glyceraldehyde 3-phosphate <=> Glycerone phosphate (R01015, EC 5.3.1.1). Catalysed by triosephosphate isomerase (TIM): LI67_023885.
Step 5: D-Glyceraldehyde 3-phosphate + Glycerone phosphate <=> D-Fructose 1,6-bisphosphate. D-Fructose 1,6-bisphosphate <=> Glycerone phosphate + D-Glyceraldehyde 3-phosphate (R01068, EC 4.1.2.13). Catalysed by fructose-bisphosphate aldolase, class II: LI67_002635, LI67_019645; fructose-bisphosphate aldolase, class I: LI67_015915.
Step 6: D-Fructose 1,6-bisphosphate <=> D-Fructose 6-phosphate. D-Fructose 1,6-bisphosphate + H2O <=> D-Fructose 6-phosphate + Orthophosphate (R00762, EC 3.1.3.11). Catalysed by fructose-1,6-bisphosphatase II: LI67_023865; fructose-1,6-bisphosphatase I: LI67_003410.
Step 7: D-Fructose 6-phosphate + D-Glyceraldehyde 3-phosphate <=> D-Erythrose 4-phosphate + D-Xylulose 5-phosphate. Reaction R01067 (LI67_017400), as in step 1 of reaction sequence 1.
Step 8: D-Erythrose 4-phosphate + Glycerone phosphate <=> Sedoheptulose 1,7-bisphosphate. Sedoheptulose 1,7-bisphosphate <=> Glycerone phosphate + D-Erythrose 4-phosphate (R01829, EC 4.1.2.13). Catalysed by fructose-bisphosphate aldolase, class II: LI67_002635, LI67_019645; fructose-bisphosphate aldolase, class I: LI67_015915.
Step 9: From the product of step 7: D-Erythrose 4-phosphate + D-Fructose 6-phosphate <=> Sedoheptulose 7-phosphate + D-Glyceraldehyde 3-phosphate. Reaction R08575 (LI67_004330), as in step 2 of reaction sequence 1.
Step 10: From the product of step 8: Sedoheptulose 1,7-bisphosphate <=> Sedoheptulose 7-phosphate. Reaction R01845.
Step 11: Sedoheptulose 7-phosphate + D-Glyceraldehyde 3-phosphate <=> D-Ribose 5-phosphate + D-Xylulose 5-phosphate. Reaction R01641 (LI67_017400), as in step 3 of reaction sequence 1.
Step 12: D-Ribose 5-phosphate <=> D-Ribulose 5-phosphate. Reaction R01056.
Step 13: From the product of step 11: D-Xylulose 5-phosphate <=> D-Ribulose 5-phosphate. Reaction R01529.
Step 14: D-Ribulose 5-phosphate <=> D-Ribulose 1,5-bisphosphate. Reaction R01523.

Reaction sequence 10 (genes listed for only part of it):
Step 1: beta-D-Glucose 6-phosphate <=> D-Glucono-1,5-lactone 6-phosphate. Reaction R02736 or R10907.
Step 2: D-Glucono-1,5-lactone 6-phosphate <=> 6-Phospho-D-gluconate. Reaction R02035 (LI67_007500), as in step 2 of reaction sequence 5.
Step 3: 6-Phospho-D-gluconate <=> D-Ribulose 5-phosphate. 6-Phospho-D-gluconate + NADP+ <=> D-Ribulose 5-phosphate + CO2 + NADPH + H+ (R01528, EC 1.1.1.44). Catalysed by 6-phosphogluconate dehydrogenase: LI67_011390. Alternatively: 6-Phospho-D-gluconate + NAD+ <=> D-Ribulose 5-phosphate + CO2 + NADH + H+ (R10221, EC 1.1.1.343). Catalysed by 6-phosphogluconate dehydrogenase: LI67_011390.
Step 4: D-Ribulose 5-phosphate <=> D-Xylulose 5-phosphate. Reaction R01529.
Step 5: From the product of step 3: D-Ribulose 5-phosphate <=> D-Ribose 5-phosphate. Reaction R01056.
Step 6: D-Ribose 5-phosphate + D-Xylulose 5-phosphate <=> Sedoheptulose 7-phosphate + D-Glyceraldehyde 3-phosphate. Reaction R01641 (LI67_017400), as in step 3 of reaction sequence 1.
Step 7: Sedoheptulose 7-phosphate + D-Glyceraldehyde 3-phosphate <=> D-Erythrose 4-phosphate + D-Fructose 6-phosphate. Reaction R08575 (LI67_004330), as in step 2 of reaction sequence 1.
Step 8: D-Erythrose 4-phosphate + D-Xylulose 5-phosphate <=> D-Fructose 6-phosphate + D-Glyceraldehyde 3-phosphate. Reaction R01067 (LI67_017400), as in step 1 of reaction sequence 1.
Step 9: D-Fructose 6-phosphate <=> alpha-D-Glucose 6-phosphate. alpha-D-Glucose 6-phosphate <=> D-Fructose 6-phosphate (R13199, EC 5.3.1.9). Catalysed by glucose-6-phosphate isomerase: pgi (LI67_002185).
Step 10: alpha-D-Glucose 6-phosphate <=> beta-D-Glucose 6-phosphate (R02739, EC 5.1.3.15, 5.3.1.9). Catalysed by glucose-6-phosphate 1-epimerase: LI67_009950; glucose-6-phosphate isomerase: pgi.

Reaction sequence 11 (genes listed for only part of it):
Step 1: Oxaloacetate + Propanoyl-CoA <=> 2-Methylcitrate. Reaction R00931.
Step 2: 2-Methylcitrate <=> 2-Methyl-trans-aconitate. Reaction R11263.
Step 3: 2-Methyl-trans-aconitate <=> (Z)-But-2-ene-1,2,3-tricarboxylate. Reaction R11264.
Step 4: (Z)-But-2-ene-1,2,3-tricarboxylate <=> (2S,3R)-3-Hydroxybutane-1,2,3-tricarboxylate. (2S,3R)-3-Hydroxybutane-1,2,3-tricarboxylate <=> (Z)-But-2-ene-1,2,3-tricarboxylate + H2O (R04425, EC 4.2.1.99). Catalysed by aconitate hydratase 2 / 2-methylisocitrate dehydratase: LI67_004795, LI67_014050; aconitate hydratase A / 2-methylisocitrate dehydratase: LI67_013390.
Step 5: (2S,3R)-3-Hydroxybutane-1,2,3-tricarboxylate <=> Succinate. (2S,3R)-3-Hydroxybutane-1,2,3-tricarboxylate <=> Pyruvate + Succinate (R00409, EC 4.1.3.30). Catalysed by isocitrate/methylisocitrate lyase: LI67_002110.
Step 6: Succinate <=> Fumarate. Reaction R02164 (sdhA, sdhB, sdhC, sdhD, LI67_003045, LI67_003040, LI67_003035, LI67_003030), as in step 6 of reaction sequence 8.
Step 7: Fumarate <=> (S)-Malate. Reaction R01082 (LI67_010455, LI67_010845, LI67_011635, fumC), as in step 5 of reaction sequence 8.
Step 8: (S)-Malate <=> Oxaloacetate. Reaction R00342 (LI67_021660), as in step 2 of reaction sequence 7. Alternatively: (S)-Malate + Quinone <=> Oxaloacetate + Hydroquinone (R00361, EC 1.1.5.4). Catalysed by malate dehydrogenase (quinone): LI67_016375.

Reaction sequence 12 (genes listed for only part of it):
Step 1: L-Lysine <=> Cadaverine. L-Lysine <=> Cadaverine + CO2 (R00462, EC 4.1.1.18). Catalysed by lysine decarboxylase: LI67_005085.
Step 2: Cadaverine <=> 5-Aminopentanal. Cadaverine + 2-Oxoglutarate <=> 5-Aminopentanal + L-Glutamate (R12214, EC 2.6.1.82). Catalysed by putrescine aminotransferase: LI67_020875.
Step 3: 5-Aminopentanal <=> 5-Aminopentanoate. 5-Aminopentanal + NAD+ + H2O <=> 5-Aminopentanoate + NADH + H+ (R12215, EC 1.2.1.19). Catalysed by aminobutyraldehyde dehydrogenase: LI67_013795.
Step 4: 5-Aminopentanoate <=> 5-Oxopentanoate. Reaction R02274.
Step 5: 5-Oxopentanoate <=> Glutarate. 5-Oxopentanoate + NAD+ + H2O <=> Glutarate + NADH + H+ (R02401, EC 1.2.1.20). Catalysed by succinate-semialdehyde dehydrogenase / glutarate-semialdehyde dehydrogenase: LI67_003895, gabD (LI67_021685).
Step 6: Glutarate + 2-Oxoglutarate <=> (S)-2-Hydroxyglutarate + Succinate. Reaction R12216.
Step 7: (S)-2-Hydroxyglutarate <=> 2-Oxoglutarate. Reaction R12217.

Reaction sequence 13 (genes listed for only part of it):
Step 1: L-Aspartate <=> 4-Phospho-L-aspartate. ATP + L-Aspartate <=> ADP + 4-Phospho-L-aspartate (R00480, EC 2.7.2.4). Catalysed by aspartate kinase: LI67_002180; bifunctional aspartokinase / homoserine dehydrogenase 1: thrA (LI67_004300); bifunctional aspartokinase / homoserine dehydrogenase 2: metL (LI67_023795).
Step 2: 4-Phospho-L-aspartate <=> L-Aspartate 4-semialdehyde. L-Aspartate 4-semialdehyde + Orthophosphate + NADP+ <=> 4-Phospho-L-aspartate + NADPH + H+ (R02291, EC 1.2.1.11). Catalysed by aspartate-semialdehyde dehydrogenase: LI67_022665.
Step 3: L-Aspartate 4-semialdehyde <=> L-2,4-Diaminobutanoate. L-Glutamate + L-Aspartate 4-semialdehyde <=> 2-Oxoglutarate + L-2,4-Diaminobutanoate (R06977, EC 2.6.1.76). Catalysed by diaminobutyrate-2-oxoglutarate transaminase: LI67_015975.
Step 4: L-2,4-Diaminobutanoate <=> N(gamma)-Acetyldiaminobutyrate. Reaction R06978.
Step 5: N(gamma)-Acetyldiaminobutyrate <=> Ectoine. Reaction R06979.

Further reactions:
- Acetyl-CoA <=> Malonyl-CoA. ATP + Acetyl-CoA + HCO3- <=> ADP + Orthophosphate + Malonyl-CoA (R00742, EC 6.4.1.2). Catalysed by acetyl-CoA carboxylase, biotin carboxylase subunit: LI67_021780; acetyl-CoA carboxylase carboxyl transferase subunit alpha: LI67_005080; acetyl-CoA carboxylase carboxyl transferase subunit beta: LI67_016765; acetyl-CoA carboxylase biotin carboxyl carrier protein: LI67_021775.
- 3-Hydroxypropionyl-CoA <=> Propenoyl-CoA. 3-Hydroxypropionyl-CoA <=> Propenoyl-CoA + H2O (R03045, EC 4.2.1.17). Catalysed by enoyl-CoA hydratase: LI67_015465; 3-hydroxyacyl-CoA dehydrogenase / enoyl-CoA hydratase / 3-hydroxybutyryl-CoA epimerase: fadJ (LI67_016850); 3-hydroxyacyl-CoA dehydrogenase / enoyl-CoA hydratase / 3-hydroxybutyryl-CoA epimerase / enoyl-CoA isomerase: fadB (LI67_023290).
- Crotonoyl-CoA <=> (S)-3-Hydroxybutanoyl-CoA. (S)-3-Hydroxybutanoyl-CoA <=> Crotonoyl-CoA + H2O (R03026, EC 4.2.1.17). Catalysed by enoyl-CoA hydratase: LI67_015465; 3-hydroxyacyl-CoA dehydrogenase / enoyl-CoA hydratase / 3-hydroxybutyryl-CoA epimerase: fadJ; 3-hydroxyacyl-CoA dehydrogenase / enoyl-CoA hydratase / 3-hydroxybutyryl-CoA epimerase / enoyl-CoA isomerase: fadB.
- (S)-3-Hydroxybutanoyl-CoA <=> Acetoacetyl-CoA. (S)-3-Hydroxybutanoyl-CoA + NAD+ <=> Acetoacetyl-CoA + NADH + H+ (R01975, EC 1.1.1.35). Catalysed by 3-hydroxyacyl-CoA dehydrogenase / enoyl-CoA hydratase / 3-hydroxybutyryl-CoA epimerase: fadJ; 3-hydroxyacyl-CoA dehydrogenase / enoyl-CoA hydratase / 3-hydroxybutyryl-CoA epimerase / enoyl-CoA isomerase: fadB.
- Acetoacetyl-CoA <=> Acetyl-CoA. 2 Acetyl-CoA <=> CoA + Acetoacetyl-CoA (R00238, EC 2.3.1.16, 2.3.1.9). Catalysed by acetyl-CoA C-acetyltransferase: LI67_019400; acetyl-CoA acyltransferase: fadI (LI67_016855), fadA (LI67_023295).
- Acetaldehyde <=> Acetyl-CoA. Acetaldehyde + CoA + NAD+ <=> Acetyl-CoA + NADH + H+ (R00228, EC 1.2.1.10). Catalysed by acetaldehyde dehydrogenase / alcohol dehydrogenase: LI67_013195.
- Oxaloacetate + Acetyl-CoA <=> Citrate. Citrate + CoA <=> Acetyl-CoA + H2O + Oxaloacetate (R00351, EC 2.3.3.1). Catalysed by citrate synthase: gltA (LI67_007275).
- Isocitrate <=> Oxalosuccinate. Isocitrate + NADP+ <=> Oxalosuccinate + NADPH + H+ (R01899, EC 1.1.1.42). Catalysed by isocitrate dehydrogenase: LI67_009865.
- Oxalosuccinate <=> 2-Oxoglutarate. Oxalosuccinate <=> 2-Oxoglutarate + CO2 (R00268, EC 1.1.1.42). Catalysed by isocitrate dehydrogenase: LI67_009865.
- 2-Oxoglutarate <=> L-Glutamate. L-Glutamate + NADP+ + H2O <=> 2-Oxoglutarate + Ammonia + NADPH + H+ (R00248, EC 1.4.1.13, 1.4.1.4). Catalysed by glutamate dehydrogenase (NADP+): LI67_010005; glutamate synthase (NADPH) large chain: gltB (LI67_021580); glutamate synthase (NADPH) small chain: LI67_021585.
- L-Lysine <=> D-Lysine (R00460, EC 5.1.1.10). Catalysed by amino-acid racemase: LI67_019375.
- 2-Oxoadipate <=> (R)-2-Hydroxyglutarate. 2-Oxoadipate + Oxygen <=> (R)-2-Hydroxyglutarate + CO2 (R13011, EC 1.13.11.93). Catalysed by 2-oxoadipate dioxygenase/decarboxylase: LI67_014915.
- (R)-2-Hydroxyglutarate <=> 2-Oxoglutarate (R13036, EC 1.1.-.-). Catalysed by (R)-2-hydroxyglutarate dehydrogenase: LI67_010330.
- Glycine <=> L-Serine. 5,10-Methylenetetrahydrofolate + Glycine + H2O <=> Tetrahydrofolate + L-Serine (R00945, EC 2.1.2.1). Catalysed by glycine hydroxymethyltransferase: LI67_018005.
- Hydroxypyruvate <=> D-Glycerate. D-Glycerate + NAD+ <=> Hydroxypyruvate + NADH + H+ (R01388, EC 1.1.1.81). Catalysed by glyoxylate/hydroxypyruvate/2-ketogluconate reductase: LI67_001830; glyoxylate/hydroxypyruvate reductase: ghrA (LI67_009340).
- D-Glycerate <=> 2-Phospho-D-glycerate. D-Glycerate + ATP <=> 2-Phospho-D-glycerate + ADP (R08572, EC 2.7.1.165). Catalysed by glycerate 2-kinase: LI67_019135.
- 2-Phospho-D-glycerate <=> Phosphoenolpyruvate. 2-Phospho-D-glycerate <=> Phosphoenolpyruvate + H2O (R00658, EC 4.2.1.11). Catalysed by enolase 1/2/3: eno (LI67_019105).
- Phenylacetyl-CoA <=> 2-(1,2-Epoxy-1,2-dihydrophenyl)acetyl-CoA. Phenylacetyl-CoA + Oxygen + NADPH + H+ <=> 2-(1,2-Epoxy-1,2-dihydrophenyl)acetyl-CoA + H2O + NADP+ (R09838, EC 1.14.13.149). Catalysed by ring-1,2-phenylacetyl-CoA epoxidase subunit PaaA: paaA (LI67_015490); ring-1,2-phenylacetyl-CoA epoxidase subunit PaaB: paaB (LI67_015485).
- 2-(1,2-Epoxy-1,2-dihydrophenyl)acetyl-CoA <=> 2-Oxepin-2(3H)-ylideneacetyl-CoA (R09837, EC 5.3.3.18). Catalysed by 2-(1,2-epoxy-1,2-dihydrophenyl)acetyl-CoA isomerase: LI67_015460.
- 2-Oxepin-2(3H)-ylideneacetyl-CoA <=> 3-Oxo-5,6-dehydrosuberyl-CoA semialdehyde. 2-Oxepin-2(3H)-ylideneacetyl-CoA + H2O <=> 3-Oxo-5,6-dehydrosuberyl-CoA semialdehyde (R09836, EC 3.3.2.12). Catalysed by oxepin-CoA hydrolase / 3-oxo-5,6-dehydrosuberyl-CoA semialdehyde dehydrogenase: LI67_015495.
- 3-Oxo-5,6-dehydrosuberyl-CoA semialdehyde <=> 3-Oxo-5,6-dehydrosuberyl-CoA. 3-Oxo-5,6-dehydrosuberyl-CoA semialdehyde + NADP+ + H2O <=> 3-Oxo-5,6-dehydrosuberyl-CoA + NADPH + H+ (R09820, EC 1.2.1.91). Catalysed by oxepin-CoA hydrolase / 3-oxo-5,6-dehydrosuberyl-CoA semialdehyde dehydrogenase: LI67_015495.
- 3-Oxo-5,6-dehydrosuberyl-CoA <=> 5-Carboxy-2-pentenoyl-CoA. 3-Oxo-5,6-dehydrosuberyl-CoA + CoA <=> 5-Carboxy-2-pentenoyl-CoA + Acetyl-CoA (R09839, EC 2.3.1.223). Catalysed by 2-(1,2-epoxy-1,2-dihydrophenyl)acetyl-CoA isomerase: LI67_015460.
- 5-Carboxy-2-pentenoyl-CoA <=> (3S)-3-Hydroxyadipyl-CoA. 5-Carboxy-2-pentenoyl-CoA + H2O <=> (3S)-3-Hydroxyadipyl-CoA (R06942, EC 4.2.1.17). Catalysed by enoyl-CoA hydratase: LI67_015465; 3-hydroxyacyl-CoA dehydrogenase / enoyl-CoA hydratase / 3-hydroxybutyryl-CoA epimerase: fadJ; 3-hydroxyacyl-CoA dehydrogenase / enoyl-CoA hydratase / 3-hydroxybutyryl-CoA epimerase / enoyl-CoA isomerase: fadB.
- (3S)-3-Hydroxyadipyl-CoA <=> 3-Oxoadipyl-CoA. (3S)-3-Hydroxyadipyl-CoA + NAD+ <=> 3-Oxoadipyl-CoA + NADH + H+ (R06941, EC 1.1.1.35). Catalysed by 3-hydroxyacyl-CoA dehydrogenase / enoyl-CoA hydratase / 3-hydroxybutyryl-CoA epimerase: fadJ; 3-hydroxyacyl-CoA dehydrogenase / enoyl-CoA hydratase / 3-hydroxybutyryl-CoA epimerase / enoyl-CoA isomerase: fadB.
- 3-Oxoadipyl-CoA <=> Succinyl-CoA. Succinyl-CoA + Acetyl-CoA <=> CoA + 3-Oxoadipyl-CoA (R00829, EC 2.3.1.16). Catalysed by acetyl-CoA acyltransferase: fadI, fadA.
- Acetate <=> Acetyl-CoA. ATP + Acetate + CoA <=> AMP + Diphosphate + Acetyl-CoA (R00235, EC 6.2.1.1). Catalysed by acetyl-CoA synthetase: LI67_002590.
- CO2 <=> Formate. CO2 + Hydrogen <=> Formate (R12754, EC 1.17.98.5). Catalysed by formate dehydrogenase (hydrogenase) / hydrogen-dependent carbon dioxide reductase: LI67_002610, LI67_002615, LI67_010350.
- 5,10-Methylenetetrahydrofolate <=> 5-Methyltetrahydrofolate. 5-Methyltetrahydrofolate + NAD+ <=> 5,10-Methylenetetrahydrofolate + NADH + H+ (R07168, EC 1.5.1.54). Catalysed by methylenetetrahydrofolate reductase (NADH): metF (LI67_023790).

Name of this pathway: Microbial metabolism in diverse environments - Enterobacter roggenkampii 35734
KEGG pathway ecls01120
Class: Pathway map
